# Other glycan degradation - Corynebacterium glutamicum MB001
KEGG pathway cgm00511
Organism: Corynebacterium glutamicum MB001 (Prokaryotes > Bacteria > Actinomycetota > Corynebacterium)
Genes are placed on KEGG's reference pathway by orthology. The organism may not use every step.
Class: Metabolism > Glycan biosynthesis and metabolism

## Genes
* cgp_1754: putative membrane protein [K01186; EC 3.2.1.18]
* nanH (cgp_1756): exo-alpha-sialidase, secreted protein [K01186; EC 3.2.1.18]
